bin46.mdl (vicru93/Community-scale-metabolic-modelling-in-AD): Starch and sucrose metabolism
Organism: an organism or community that the file does not name
6 reactions and 31 genes.
The model file names no subsystems; reactions are grouped by the subsystem or pathway that their identifiers have in BiGG, VMH, KEGG or MetaCyc, so a group may be only a fragment of its pathway.

- H2O + Maltose -> 2 D-Glucose in the cytosol. maltose glucohydrolase (EC 3.2.1.20), encoded by bin46.fa_assembly.RAST.CDS.2926_mRNA and bin46.fa_assembly.RAST.CDS.2926. KEGG R06084, R00028; MetaNetX MNXR140588, MNXR110025.
- H2O + TRHL <-> 2 D-Glucose in the cytosol. alpha,alpha-Trehalose glucohydrolase (EC 3.2.1.28), encoded by bin46.fa_assembly.RAST.CDS.545_mRNA and bin46.fa_assembly.RAST.CDS.545. Rhea 20871, 32678; KEGG R00010, R06103; MetaNetX MNXR95163.
- Phosphate + CELB <-> D-Glucose + Glucose-1-phosphate in the cytosol. cellobiose:phosphate alpha-D-glucosyltransferase (EC 2.4.1.20), encoded by bin46.fa_assembly.RAST.CDS.3690 and bin46.fa_assembly.RAST.CDS.3690_mRNA. Rhea 19496; KEGG R00952, R06056; MetaNetX MNXR96591, MNXR140030.
- Maltose <-> TRHL in the cytosol. Maltose alpha-D-glucosylmutase (EC 5.4.99.16), encoded by bin46.fa_assembly.RAST.CDS.2838. KEGG R06218, R01557; MetaNetX MNXR101757.
- H2O + 6-Phosphosucrose <-> D-glucose-6-phosphate + D-Fructose in the cytosol. Sucrose 6-phosphate fructohydrolase (EC 3.2.1.26), encoded by bin46.fa_assembly.RAST.CDS.1539_mRNA and bin46.fa_assembly.RAST.CDS.1539 and bin46.fa_assembly.RAST.CDS.1706 and bin46.fa_assembly.RAST.CDS.1007_mRNA and bin46.fa_assembly.RAST.CDS.1706_mRNA and bin46.fa_assembly.RAST.CDS.1838 and bin46.fa_assembly.RAST.CDS.1007 and bin46.fa_assembly.RAST.CDS.1838_mRNA. KEGG R03921; MetaNetX MNXR142010, MNXR138350.
- H2O + CELB -> 2 D-Glucose in the cytosol. cellobiose glucohydrolase (EC 3.2.1.74, 3.2.1.21), encoded by bin46.fa_assembly.RAST.CDS.2692 and bin46.fa_assembly.RAST.CDS.2934 and bin46.fa_assembly.RAST.CDS.2692_mRNA and bin46.fa_assembly.RAST.CDS.3122 and bin46.fa_assembly.RAST.CDS.1538 and bin46.fa_assembly.RAST.CDS.2934_mRNA and bin46.fa_assembly.RAST.CDS.1369_mRNA and bin46.fa_assembly.RAST.CDS.41_mRNA and bin46.fa_assembly.RAST.CDS.653 and bin46.fa_assembly.RAST.CDS.41 and bin46.fa_assembly.RAST.CDS.653_mRNA and bin46.fa_assembly.RAST.CDS.3122_mRNA and bin46.fa_assembly.RAST.CDS.184 and bin46.fa_assembly.RAST.CDS.1369 and bin46.fa_assembly.RAST.CDS.1538_mRNA and bin46.fa_assembly.RAST.CDS.184_mRNA. KEGG R06104, R00306; MetaNetX MNXR141833, MNXR96241.